One subsystem of AGORA2 Pseudomonas aeruginosa SJTD 1, a genome-scale metabolic model of Pseudomonas aeruginosa SJTD 1, version 2.01: 371 reactions (part 1 of 2).
Reactions are grouped by the subsystem they have in other AGORA2 strains.

- 1,5-Diaminopentane [extracellular] ⇌ 1,5-Diaminopentane [periplasm]. 1,5-Diaminopentane diffusion extracellular to periplasm, no gene assigned.
- 1,5-Diaminopentane [cytoplasm] + proton [periplasm] + L-lysine [periplasm] ⇌ 1,5-Diaminopentane [periplasm] + proton [cytoplasm] + L-lysine [cytoplasm]. Lysine/Cadaverine antiporter, periplasmatic, no gene assigned.
- proton [periplasm] + L-lysine [periplasm] ⇌ proton [cytoplasm] + L-lysine [cytoplasm]. L-lysine reversible transport via proton symport, periplasmatic, no gene assigned.
- proton [periplasm] + L-lysine [cytoplasm] → proton [cytoplasm] + L-lysine [periplasm]. L-lysine transport out via proton antiport (cytoplasm to extracellular), periplasmatic, no gene assigned.
- L-lysine [extracellular] ⇌ L-lysine [periplasm]. L-lysine diffusion extracellular to periplasm, no gene assigned.
- 1,5-Diaminopentane [cytoplasm] → 1,5-Diaminopentane [periplasm]. 1,5-Diaminopentane (cadaverine) export, periplasmatic, no gene assigned.
- 2-Hydroxyphenylacetate [extracellular] ⇌ 2-Hydroxyphenylacetate [periplasm]. 2-Hydroxyphenylacetate diffusion extracellular to periplasm, no gene assigned.
- 2-Hydroxyphenylacetate [periplasm] + proton [periplasm] ⇌ 2-Hydroxyphenylacetate [cytoplasm] + proton [cytoplasm]. 2-Hydroxyphenylacetate transport in via proton symport reversible, periplasmatic, no gene assigned.
- (3,4-dihydroxyphenyl)acetate [extracellular] ⇌ (3,4-dihydroxyphenyl)acetate [periplasm]. (3,4-dihydroxyphenyl)acetate diffusion extracellular to periplasm, no gene assigned.
- (3,4-dihydroxyphenyl)acetate [periplasm] + proton [periplasm] ⇌ (3,4-dihydroxyphenyl)acetate [cytoplasm] + proton [cytoplasm]. (3,4-dihydroxyphenyl)acetate transport in via proton symport reversible, periplasmatic, no gene assigned.
- L-dopa [extracellular] ⇌ L-dopa [periplasm]. L-dopa diffusion extracellular to periplasm, no gene assigned.
- L-dopa [periplasm] + Dopamine [cytoplasm] ⇌ L-dopa [cytoplasm] + Dopamine [periplasm]. L-Dopa/Dopamine antiport, periplasmatic, no gene assigned.
- Dopamine [extracellular] ⇌ Dopamine [periplasm]. Dopamine diffusion extracellular to periplasm, no gene assigned.
- 3-Hydroxyphenylacetate [extracellular] ⇌ 3-Hydroxyphenylacetate [periplasm]. 3-Hydroxyphenylacetate diffusion extracellular to periplasm, no gene assigned.
- 3-Hydroxyphenylacetate [periplasm] + proton [periplasm] ⇌ 3-Hydroxyphenylacetate [cytoplasm] + proton [cytoplasm]. 3-Hydroxyphenylacetate transport in via proton symport reversible, periplasmatic, no gene assigned.
- 4-Aminobutanoate [extracellular] ⇌ 4-Aminobutanoate [periplasm]. 4-Aminobutanoate diffusion extracellular to periplasm, no gene assigned.
- 4-Aminobutanoate [periplasm] + proton [periplasm] ⇌ 4-Aminobutanoate [cytoplasm] + proton [cytoplasm]. Transport of 4-Aminobutyrate  via Proton Symport, Reversible, periplasmatic, no gene assigned.
- 4-hydroxyphenylacetate [extracellular] ⇌ 4-hydroxyphenylacetate [periplasm]. 4-hydroxyphenylacetate diffusion extracellular to periplasm, no gene assigned.
- 4-hydroxyphenylacetate [periplasm] + proton [periplasm] ⇌ 4-hydroxyphenylacetate [cytoplasm] + proton [cytoplasm]. hydroxyphenylacetate transport in via proton symporter, periplasmatic, no gene assigned.
- 5-Aminosalicylic Acid (Mesalamine) [extracellular] ⇌ 5-Aminosalicylic Acid (Mesalamine) [periplasm]. 5-aminosalicylic acid (Mesalamine) diffusion extracellular to periplasm, no gene assigned.
- 5-Aminosalicylic Acid (Mesalamine) [periplasm] ⇌ 5-Aminosalicylic Acid (Mesalamine) [cytoplasm]. 5-aminosalicylic acid permease, periplasmatic, no gene assigned.
- 5-Fluorouracil [extracellular] ⇌ 5-Fluorouracil [periplasm]. 5-Fluorouracil diffusion extracellular to periplasm, no gene assigned.
- 5-Fluorouracil [periplasm] ⇌ 5-Fluorouracil [cytoplasm]. 5-Fluorouracil transport via Faciliated Diffusion, periplasmatic, no gene assigned.
- N-Acetyl-5-Aminosalicylic Acid [cytoplasm] ⇌ N-Acetyl-5-Aminosalicylic Acid [periplasm]. N-Acetyl-5-Aminosalicylic Acid permease, periplasmatic, no gene assigned.
- N-Acetyl-5-Aminosalicylic Acid [extracellular] ⇌ N-Acetyl-5-Aminosalicylic Acid [periplasm]. N-Acetyl-5-Aminosalicylic Acid diffusion extracellular to periplasm, no gene assigned.
- Acetoacetate [extracellular] ⇌ Acetoacetate [periplasm]. acetoacetate diffusion extracellular to periplasm, no gene assigned.
- Acetoacetate [periplasm] + proton [periplasm] ⇌ Acetoacetate [cytoplasm] + proton [cytoplasm]. Acetoacetate Transport via Proton Symport, periplasmatic, no gene assigned.
- Acetaldehyde [extracellular] ⇌ Acetaldehyde [periplasm]. acetaldehyde diffusion extracellular to periplasm, no gene assigned.
- Acetaldehyde [periplasm] ⇌ Acetaldehyde [cytoplasm]. Acetaldehyde Reversible Transport, periplasmatic, no gene assigned.
- N-acetyl-D-glucosamine [extracellular] ⇌ N-acetyl-D-glucosamine [periplasm]. N-acetyl-D-glucosamine diffusion extracellular to periplasm, no gene assigned.
- N-acetyl-D-glucosamine [periplasm] + Phosphoenolpyruvate [cytoplasm] → N-acetyl-D-glucosamine 6-phosphate(2-) [cytoplasm] + Pyruvate [cytoplasm]. N-Acetyl-D-glucosamine transport via PEP:Pyr PTS, periplasmatic, no gene assigned.
- proton [periplasm] + Pyruvate [periplasm] ⇌ proton [cytoplasm] + Pyruvate [cytoplasm]. Transport of Pyruvate Reversible via Proton Symport, periplasmatic, no gene assigned.
- N-Acetylisoniazid [cytoplasm] ⇌ N-Acetylisoniazid [periplasm]. N-Acetylisoniazid permease, periplasmatic, no gene assigned.
- N-Acetylisoniazid [extracellular] ⇌ N-Acetylisoniazid [periplasm]. N-Acetylisoniazid diffusion extracellular to periplasm, no gene assigned.
- Acetate [extracellular] ⇌ Acetate [periplasm]. acetate diffusion extracellular to periplasm, no gene assigned.
- Acetate [periplasm] ⇌ Acetate [cytoplasm]. acetate transporter, periplasmatic, no gene assigned.
- Adenine [extracellular] ⇌ Adenine [periplasm]. Adenine diffusion extracellular to periplasm, no gene assigned.
- Adenosylcobalamin [extracellular] ⇌ Adenosylcobalamin [periplasm]. Adenosylcobalamin diffusion extracellular to periplasm, no gene assigned.
- Adenosylcobalamin [periplasm] + ATP [cytoplasm] + Water [cytoplasm] → Adenosylcobalamin [cytoplasm] + ADP [cytoplasm] + proton [cytoplasm] + hydrogenphosphate [cytoplasm]. Adenosylcobalamin transport via ABC system, periplasmatic, no gene assigned.
- Adenosylcobalamin [cytoplasm] → Adenosylcobalamin [periplasm]. Release of B12 by SIMPle Diffusion, periplasmatic, no gene assigned.
- 2-Oxoglutarate [extracellular] ⇌ 2-Oxoglutarate [periplasm]. 2-Oxoglutarate diffusion extracellular to periplasm, no gene assigned.
- 2-Oxoglutarate [periplasm] + proton [periplasm] ⇌ 2-Oxoglutarate [cytoplasm] + proton [cytoplasm]. 2-oxoglutarate reversible transport via symport, periplasmatic, no gene assigned.
- L-alanyl-L-aspartate [extracellular] ⇌ L-alanyl-L-aspartate [periplasm]. L-alanyl-L-aspartate diffusion extracellular to periplasm, no gene assigned.
- L-alanyl-L-aspartate [periplasm] + ATP [cytoplasm] + Water [cytoplasm] → ADP [cytoplasm] + L-alanyl-L-aspartate [cytoplasm] + proton [cytoplasm] + hydrogenphosphate [cytoplasm]. L-alanyl-L-aspartate transport via ABC system, periplasmatic, no gene assigned.
- L-alanyl-L-glutamine [extracellular] ⇌ L-alanyl-L-glutamine [periplasm]. L-alanyl-L-glutamine diffusion extracellular to periplasm, no gene assigned.
- L-alanyl-L-glutamine [periplasm] + ATP [cytoplasm] + Water [cytoplasm] → ADP [cytoplasm] + L-alanyl-L-glutamine [cytoplasm] + proton [cytoplasm] + hydrogenphosphate [cytoplasm]. L-alanyl-L-glutamine transport via ABC system, periplasmatic, no gene assigned.
- L-alanyl-L-glutamate [extracellular] ⇌ L-alanyl-L-glutamate [periplasm]. L-alanyl-L-glutamate diffusion extracellular to periplasm, no gene assigned.
- L-alanyl-L-glutamate [periplasm] + ATP [cytoplasm] + Water [cytoplasm] → ADP [cytoplasm] + L-alanyl-L-glutamate [cytoplasm] + proton [cytoplasm] + hydrogenphosphate [cytoplasm]. L-alanyl-L-glutamate transport via ABC system, periplasmatic, no gene assigned.
- L-alanylglycine [extracellular] ⇌ L-alanylglycine [periplasm]. L-alanylglycine diffusion extracellular to periplasm, no gene assigned.
- L-alanylglycine [periplasm] + ATP [cytoplasm] + Water [cytoplasm] → ADP [cytoplasm] + L-alanylglycine [cytoplasm] + proton [cytoplasm] + hydrogenphosphate [cytoplasm]. L-alanylglycine transport via ABC system, periplasmatic, no gene assigned.
- L-alanyl-L-histidine [extracellular] ⇌ L-alanyl-L-histidine [periplasm]. L-alanyl-L-histidine diffusion extracellular to periplasm, no gene assigned.
- L-alanyl-L-histidine [periplasm] + ATP [cytoplasm] + Water [cytoplasm] → ADP [cytoplasm] + L-alanyl-L-histidine [cytoplasm] + proton [cytoplasm] + hydrogenphosphate [cytoplasm]. L-alanyl-L-histidine transport via ABC system, periplasmatic, no gene assigned.
- L-alanyl-L-leucine [extracellular] ⇌ L-alanyl-L-leucine [periplasm]. L-alanyl-L-leucine diffusion extracellular to periplasm, no gene assigned.
- L-alanyl-L-leucine [periplasm] + ATP [cytoplasm] + Water [cytoplasm] → ADP [cytoplasm] + L-alanyl-L-leucine [cytoplasm] + proton [cytoplasm] + hydrogenphosphate [cytoplasm]. L-alanyl-L-leucine transport via ABC system, periplasmatic, no gene assigned.
- L-alanyl-L-threonine [extracellular] ⇌ L-alanyl-L-threonine [periplasm]. L-alanyl-L-threonine diffusion extracellular to periplasm, no gene assigned.
- L-alanyl-L-threonine [periplasm] + ATP [cytoplasm] + Water [cytoplasm] → ADP [cytoplasm] + L-alanyl-L-threonine [cytoplasm] + proton [cytoplasm] + hydrogenphosphate [cytoplasm]. L-alanyl-L-threonine transport via ABC system, periplasmatic, no gene assigned.
- L-alanine [extracellular] ⇌ L-alanine [periplasm]. L-alanine diffusion extracellular to periplasm, no gene assigned.
- L-alanine [periplasm] ⇌ L-alanine [cytoplasm]. Transport of Alanine via Pat4, periplasmatic, no gene assigned.
- L-alanine [periplasm] + proton [periplasm] → L-alanine [cytoplasm] + proton [cytoplasm]. L-alanine transport in via proton symport, periplasmatic, no gene assigned.
- Allantoin [extracellular] ⇌ Allantoin [periplasm]. Allantoin diffusion extracellular to periplasm, no gene assigned.
- Allantoin [periplasm] + proton [periplasm] ⇌ Allantoin [cytoplasm] + proton [cytoplasm]. Allatoin transport in via proton symport, periplasmatic, no gene assigned.
- Arbutin [extracellular] ⇌ Arbutin [periplasm]. Arbutin diffusion extracellular to periplasm, no gene assigned.
- Arbutin [periplasm] + Phosphoenolpyruvate [cytoplasm] → Arbutin 6-phosphate [cytoplasm] + Pyruvate [cytoplasm]. arbutin transport via PEP:Pyr PTS, periplasmatic, no gene assigned.
- L-arginine [extracellular] ⇌ L-arginine [periplasm]. L-arginine diffusion extracellular to periplasm, no gene assigned.
- L-arginine [periplasm] + proton [periplasm] → L-arginine [cytoplasm] + proton [cytoplasm]. L arginine transport in via proton symport, periplasmatic, no gene assigned.
- L-arginine [periplasm] + Ornithine [cytoplasm] ⇌ L-arginine [cytoplasm] + Ornithine [periplasm]. Y+Lat2 Utilized Transport, periplasmatic, no gene assigned.
- proton [periplasm] + Ornithine [periplasm] ⇌ proton [cytoplasm] + Ornithine [cytoplasm]. orntithine reversible transport in via proton symport, periplasmatic, no gene assigned.
- Ornithine [extracellular] ⇌ Ornithine [periplasm]. Ornithine diffusion extracellular to periplasm, no gene assigned.
- L-asparagine [extracellular] ⇌ L-asparagine [periplasm]. L-asparagine diffusion extracellular to periplasm, no gene assigned.
- L-asparagine [periplasm] + proton [periplasm] ⇌ L-asparagine [cytoplasm] + proton [cytoplasm]. L-asparagine reversible transport via proton symport, periplasmatic, no gene assigned.
- arsenite [extracellular] ⇌ arsenite [periplasm]. arsenite diffusion extracellular to periplasm, no gene assigned.
- arsenite [periplasm] ⇌ arsenite [cytoplasm]. arsenite transport via diffusion, periplasmatic, no gene assigned.
- arsenate [extracellular] ⇌ arsenate [periplasm]. arsenate diffusion extracellular to periplasm, no gene assigned.
- arsenate [periplasm] ⇌ arsenate [cytoplasm]. Arsenate transport via permease, periplasmatic, no gene assigned.
- L-aspartate [extracellular] ⇌ L-aspartate [periplasm]. L-aspartate diffusion extracellular to periplasm, no gene assigned.
- L-aspartate [periplasm] + ATP [cytoplasm] + Water [cytoplasm] → ADP [cytoplasm] + L-aspartate [cytoplasm] + proton [cytoplasm] + hydrogenphosphate [cytoplasm]. L-aspartate transport via ABC system, periplasmatic (EC 3.6.3.21), no gene assigned.
- L-aspartate [periplasm] + proton [periplasm] ⇌ L-aspartate [cytoplasm] + proton [cytoplasm]. L-aspartate reversible transport via proton symport, periplasmatic, no gene assigned.
- L-aspartate [periplasm] + 2 proton [periplasm] → L-aspartate [cytoplasm] + 2 proton [cytoplasm]. Aspartate transport via proton symport (2 H) irreversible, periplasmatic, no gene assigned.
- (R)-3-hydroxybutyrate [extracellular] ⇌ (R)-3-hydroxybutyrate [periplasm]. (R)-3-hydroxybutyrate diffusion extracellular to periplasm, no gene assigned.
- (R)-3-hydroxybutyrate [periplasm] ⇌ (R)-3-hydroxybutyrate [cytoplasm]. Transport of (R)-3-hydroxybutanoate [extraorganism-cytosol](passive), periplasmatic, no gene assigned.
- N(alpha)-Benzyloxycarbonyl-L-leucine [periplasm] + proton [periplasm] ⇌ N(alpha)-Benzyloxycarbonyl-L-leucine [cytoplasm] + proton [cytoplasm]. N(alpha)-Benzyloxycarbonyl-L-leucine transport via proton symport, periplasmatic, no gene assigned.
- R R 2 3 Butanediol [extracellular] ⇌ R R 2 3 Butanediol [periplasm]. R 2 3 Butanediol diffusion extracellular to periplasm, no gene assigned.
- R R 2 3 Butanediol [cytoplasm] ⇌ R R 2 3 Butanediol [periplasm]. R R butanediol transport inout via diffusion reversible, periplasmatic, no gene assigned.
- butanesulfonate [extracellular] ⇌ butanesulfonate [periplasm]. butanesulfonate diffusion extracellular to periplasm, no gene assigned.
- ATP [cytoplasm] + butanesulfonate [periplasm] + Water [cytoplasm] → ADP [cytoplasm] + butanesulfonate [cytoplasm] + proton [cytoplasm] + hydrogenphosphate [cytoplasm]. butanesulfonate transport via ABC system, periplasmatic, no gene assigned.
- Butyrate [extracellular] ⇌ Butyrate [periplasm]. butyrate diffusion extracellular to periplasm, no gene assigned.
- Butyrate [periplasm] + proton [periplasm] → Butyrate [cytoplasm] + proton [cytoplasm]. Butyrate transport via proton symport, periplasmatic, no gene assigned.
- Benzamide [periplasm] + proton [periplasm] ⇌ Benzamide [cytoplasm] + proton [cytoplasm]. Benzamide transport via proton symport, periplasm, no gene assigned.
- benzoate [cytoplasm] → benzoate [periplasm]. beta-glucuronidase reaction product export Benzoate, periplasmatic, no gene assigned.
- benzoate [extracellular] ⇌ benzoate [periplasm]. benzoate diffusion extracellular to periplasm, no gene assigned.
- chenodeoxycholate [extracellular] ⇌ chenodeoxycholate [periplasm]. chenodeoxycholate diffusion extracellular to periplasm, no gene assigned.
- calcium(2+) [extracellular] ⇌ calcium(2+) [periplasm]. calcium(2+) diffusion extracellular to periplasm (EC 3.6.3.8), no gene assigned.
- calcium(2+) [periplasm] + proton [cytoplasm] → calcium(2+) [cytoplasm] + proton [periplasm]. Calcium transport via proton antiport, irreversible, periplasmatic, no gene assigned.
- Cob(I)alamin [extracellular] ⇌ Cob(I)alamin [periplasm]. Cob(I)alamin diffusion extracellular to periplasm, no gene assigned.
- ATP [cytoplasm] + Cob(I)alamin [periplasm] + Water [cytoplasm] → ADP [cytoplasm] + Cob(I)alamin [cytoplasm] + proton [cytoplasm] + hydrogenphosphate [cytoplasm]. Cob(1)alamin transport via ABC system, periplasmatic (EC 3.6.3.33), no gene assigned.
- Cob(I)alamin [cytoplasm] → Cob(I)alamin [periplasm]. Cobalamin secretion, periplasmatic, no gene assigned.
- Cob(II)alamin [extracellular] ⇌ Cob(II)alamin [periplasm]. Cob(II)alamin diffusion extracellular to periplasm, no gene assigned.
- ATP [cytoplasm] + Cob(II)alamin [periplasm] + Water [cytoplasm] → ADP [cytoplasm] + Cob(II)alamin [cytoplasm] + proton [cytoplasm] + hydrogenphosphate [cytoplasm]. Cob(II)alamin transport via ABC system, periplasmatic, no gene assigned.
- ATP [cytoplasm] + Cadmium [cytoplasm] + Water [cytoplasm] → ADP [cytoplasm] + Cadmium [periplasm] + proton [cytoplasm] + hydrogenphosphate [cytoplasm]. cadmium transport out via ABC system, periplasmatic, no gene assigned.
- Cadmium [cytoplasm] + proton [periplasm] + potassium [periplasm] ⇌ Cadmium [periplasm] + proton [cytoplasm] + potassium [cytoplasm]. cadmium transport out via antiport, reversible, periplasmatic, no gene assigned.
- Cadmium [extracellular] ⇌ Cadmium [periplasm]. Cadmium diffusion extracellular to periplasm, no gene assigned.
- potassium [periplasm] ⇌ potassium [cytoplasm]. potassium transport via uniport reversible (facilitated diffusion), periplasmatic, no gene assigned.
- proton [periplasm] + potassium [cytoplasm] → proton [cytoplasm] + potassium [periplasm]. potassium proton antiporter irreversible, periplasmatic, no gene assigned.
- potassium [extracellular] ⇌ potassium [periplasm]. potassium diffusion extracellular to periplasm, no gene assigned.
- proton [periplasm] + potassium [periplasm] + Zinc [cytoplasm] ⇌ proton [cytoplasm] + potassium [cytoplasm] + Zinc [periplasm]. ZN2t4, periplasmatic, no gene assigned.
- Zinc [extracellular] ⇌ Zinc [periplasm]. Zinc diffusion extracellular to periplasm, no gene assigned.
- ATP [cytoplasm] + Water [cytoplasm] + Zinc [periplasm] → ADP [cytoplasm] + proton [cytoplasm] + hydrogenphosphate [cytoplasm] + Zinc [cytoplasm]. zinc transport via ABC system, periplasmatic (EC 3.6.3.5), no gene assigned.
- L-cysteinylglycine [extracellular] ⇌ L-cysteinylglycine [periplasm]. L-cysteinylglycine diffusion extracellular to periplasm, no gene assigned.
- ATP [cytoplasm] + L-cysteinylglycine [periplasm] + Water [cytoplasm] → ADP [cytoplasm] + L-cysteinylglycine [cytoplasm] + proton [cytoplasm] + hydrogenphosphate [cytoplasm]. L-cysteinylglycine transport via ABC system, periplasmatic, no gene assigned.
- Cholate [extracellular] ⇌ Cholate [periplasm]. Cholate diffusion extracellular to periplasm, no gene assigned.
- Choline [extracellular] ⇌ Choline [periplasm]. Choline diffusion extracellular to periplasm, no gene assigned.
- Choline [periplasm] + proton [periplasm] ⇌ Choline [cytoplasm] + proton [cytoplasm]. choline transport via proton symport, reversible, periplasmatic, no gene assigned.
- Citrate [extracellular] ⇌ Citrate [periplasm]. Citrate diffusion extracellular to periplasm, no gene assigned.
- Citrate [periplasm] + proton [periplasm] → Citrate [cytoplasm] + proton [cytoplasm]. citrate transport in via proton symport, periplasmatic, no gene assigned.
- Chloride [extracellular] ⇌ Chloride [periplasm]. Chloride diffusion extracellular to periplasm, no gene assigned.
- Chloride [periplasm] ⇌ Chloride [cytoplasm]. Major Facilitator(MFS) TCDB:2.A.1.14.6, periplasmatic, no gene assigned.
- Carbon dioxide [extracellular] ⇌ Carbon dioxide [periplasm]. carbon dioxide diffusion extracellular to periplasm, no gene assigned.
- Carbon dioxide [periplasm] ⇌ Carbon dioxide [cytoplasm]. CO2 Transporter via Diffusion, periplasmatic, no gene assigned.
- Co2+ [extracellular] ⇌ Co2+ [periplasm]. Co2+ diffusion extracellular to periplasm, no gene assigned.
- Co2+ [cytoplasm] ⇌ Co2+ [periplasm]. cobalt transport in/out via permease (no H+), periplasmatic, no gene assigned.
- cytosine [extracellular] ⇌ cytosine [periplasm]. cytosine diffusion extracellular to periplasm, no gene assigned.
- cytosine [periplasm] + proton [periplasm] → cytosine [cytoplasm] + proton [cytoplasm]. cytosine transport in via proton symport, periplasmatic, no gene assigned.
- Cu2+ [extracellular] ⇌ Cu2+ [periplasm]. Cu2+ diffusion extracellular to periplasm, no gene assigned.
- ATP [cytoplasm] + Cu2+ [periplasm] + Water [cytoplasm] → ADP [cytoplasm] + Cu2+ [cytoplasm] + proton [cytoplasm] + hydrogenphosphate [cytoplasm]. Copper transport via ABC system, periplasmatic, no gene assigned.
- ATP [cytoplasm] + Cu2+ [cytoplasm] + Water [cytoplasm] → ADP [cytoplasm] + Cu2+ [periplasm] + proton [cytoplasm] + hydrogenphosphate [cytoplasm]. Copper export via ATPase, periplasmatic, no gene assigned.
- deoxycholic acid [extracellular] ⇌ deoxycholic acid [periplasm]. deoxycholic acid diffusion extracellular to periplasm, no gene assigned.
- glycochenodeoxycholate [extracellular] ⇌ glycochenodeoxycholate [periplasm]. glycochenodeoxycholate diffusion extracellular to periplasm, no gene assigned.
- 5,6-Dihydro-5-fluorouracil [extracellular] ⇌ 5,6-Dihydro-5-fluorouracil [periplasm]. 5,6-Dihydro-5-fluorouracil diffusion extracellular to periplasm, no gene assigned.
- 5,6-Dihydro-5-fluorouracil [periplasm] ⇌ 5,6-Dihydro-5-fluorouracil [cytoplasm]. 5,6-Dihydro 5-Fluoro Uracil Transport via Faciliated Diffusion, periplasmatic, no gene assigned.
- 1,4-Dihydroxy-2-naphthoyl-CoA [extracellular] ⇌ 1,4-Dihydroxy-2-naphthoyl-CoA [periplasm]. 1,4-Dihydroxy-2-naphthoyl-CoA diffusion extracellular to periplasm, no gene assigned.
- 1,4-Dihydroxy-2-naphthoyl-CoA [periplasm] ⇌ 1,4-Dihydroxy-2-naphthoyl-CoA [cytoplasm]. Transport of 1,4-Dihydroxy-2-naphthoyl-CoA, hypothetical reaction, periplasmatic, no gene assigned.
- 2-deoxy-D-ribose [extracellular] ⇌ 2-deoxy-D-ribose [periplasm]. 2-deoxy-D-ribose diffusion extracellular to periplasm, no gene assigned.
- ATP [cytoplasm] + 2-deoxy-D-ribose [periplasm] + Water [cytoplasm] → ADP [cytoplasm] + 2-deoxy-D-ribose [cytoplasm] + proton [cytoplasm] + hydrogenphosphate [cytoplasm]. Deoxyribose transport via ABC system, periplasmatic, no gene assigned.
- Ethanolamine [extracellular] ⇌ Ethanolamine [periplasm]. etha[c] diffusion extracellular to periplasm, no gene assigned.
- Ethanolamine [periplasm] + proton [periplasm] → Ethanolamine [cytoplasm] + proton [cytoplasm]. Ethanolamine transport in via proton symport, periplasmatic, no gene assigned.
- ethanesulfonate [extracellular] ⇌ ethanesulfonate [periplasm]. ethanesulfonate diffusion extracellular to periplasm, no gene assigned.
- ATP [cytoplasm] + ethanesulfonate [periplasm] + Water [cytoplasm] → ADP [cytoplasm] + ethanesulfonate [cytoplasm] + proton [cytoplasm] + hydrogenphosphate [cytoplasm]. ethanesulfonate transport via ABC system, periplasmatic, no gene assigned.
- Ethanol [extracellular] ⇌ Ethanol [periplasm]. ethanol diffusion extracellular to periplasm, no gene assigned.
- Ethanol [periplasm] + proton [periplasm] ⇌ Ethanol [cytoplasm] + proton [cytoplasm]. ethanol reversible transport via proton symport, periplasmatic, no gene assigned.
- formaldehyde [extracellular] ⇌ formaldehyde [periplasm]. formaldehyde diffusion extracellular to periplasm, no gene assigned.
- formaldehyde [periplasm] ⇌ formaldehyde [cytoplasm]. Free Diffusion, periplasmatic, no gene assigned.
- 5-Fluorocytosine [extracellular] ⇌ 5-Fluorocytosine [periplasm]. 5-Fluorocytosine diffusion extracellular to periplasm, no gene assigned.
- 5-Fluorocytosine [periplasm] ⇌ 5-Fluorocytosine [cytoplasm]. 5-fluorocytosine transport via Faciliated Diffusion, periplasmatic, no gene assigned.
- Fe2+ [extracellular] ⇌ Fe2+ [periplasm]. Fe2+ diffusion extracellular to periplasm, no gene assigned.
- ATP [cytoplasm] + Fe2+ [periplasm] + Water [cytoplasm] → ADP [cytoplasm] + Fe2+ [cytoplasm] + proton [cytoplasm] + hydrogenphosphate [cytoplasm]. iron (II) transport via ABC system, periplasmatic, no gene assigned.
- Fe3+ [extracellular] ⇌ Fe3+ [periplasm]. Fe3+ diffusion extracellular to periplasm, no gene assigned.
- ATP [cytoplasm] + Fe3+ [periplasm] + Water [cytoplasm] → ADP [cytoplasm] + Fe3+ [cytoplasm] + proton [cytoplasm] + hydrogenphosphate [cytoplasm]. iron (III) transport via ABC system, periplasmatic (EC 3.6.3.30), no gene assigned.
- D-Fructose [extracellular] ⇌ D-Fructose [periplasm]. D-Fructose diffusion extracellular to periplasm, no gene assigned.
- D-Fructose [periplasm] + Phosphoenolpyruvate [cytoplasm] → D-Fructose 1-phosphate [cytoplasm] + Pyruvate [cytoplasm]. D-fructose transport via PEP:Pyr PTS, periplasmatic, no gene assigned.
- Fumarate [extracellular] ⇌ Fumarate [periplasm]. Fumarate diffusion extracellular to periplasm, no gene assigned.
- Fumarate [periplasm] + 2 proton [periplasm] → Fumarate [cytoplasm] + 2 proton [cytoplasm]. Fumarate transport via proton symport (2 H), periplasmatic, no gene assigned.
- Fumarate [periplasm] + proton [periplasm] ⇌ Fumarate [cytoplasm] + proton [cytoplasm]. fumarate reversible transport via symport, periplasmatic, no gene assigned.
- galactitol [extracellular] ⇌ galactitol [periplasm]. galactitol diffusion extracellular to periplasm, no gene assigned.
- galactitol [periplasm] + Phosphoenolpyruvate [cytoplasm] → Galactitol 1-phosphate [cytoplasm] + Pyruvate [cytoplasm]. Galactitol transport via PEP:Pyr PTS, periplasmatic, no gene assigned.
- D-Glucosamine [extracellular] ⇌ D-Glucosamine [periplasm]. D-Glucosamine diffusion extracellular to periplasm, no gene assigned.
- D-Glucosamine [periplasm] + Phosphoenolpyruvate [cytoplasm] → D-Glucosamine 6-phosphate [cytoplasm] + Pyruvate [cytoplasm]. D-glucosamine transport via PEP:Pyr PTS, periplasmatic, no gene assigned.
- glycocholate [extracellular] ⇌ glycocholate [periplasm]. Glycocholate diffusion extracellular to periplasm, no gene assigned.
- D-gluconate [extracellular] ⇌ D-gluconate [periplasm]. D-gluconate diffusion extracellular to periplasm, no gene assigned.
- D-gluconate [periplasm] + proton [periplasm] ⇌ D-gluconate [cytoplasm] + proton [cytoplasm]. D-gluconate transport via proton symport, reversible, periplasmatic, no gene assigned.
- D-glucose [extracellular] ⇌ D-glucose [periplasm]. D-glucose diffusion extracellular to periplasm, no gene assigned.
- D-glucose [periplasm] + Phosphoenolpyruvate [cytoplasm] → D-Glucose 6-phosphate [cytoplasm] + Pyruvate [cytoplasm]. D-glucose transport via PEP:Pyr PTS, periplasmatic, no gene assigned.
- L-glutamate [extracellular] ⇌ L-glutamate [periplasm]. L-glutamate diffusion extracellular to periplasm, no gene assigned.
- ATP [cytoplasm] + L-glutamate [periplasm] + Water [cytoplasm] → ADP [cytoplasm] + L-glutamate [cytoplasm] + proton [cytoplasm] + hydrogenphosphate [cytoplasm]. L-glutamate transport via ABC system, periplasmatic (EC 3.6.3.21), no gene assigned.
- L-glutamate [periplasm] + proton [periplasm] ⇌ L-glutamate [cytoplasm] + proton [cytoplasm]. L-glutamate transport via proton symport, reversible, periplasmatic, no gene assigned.
- L-glutamate [periplasm] + Sodium [periplasm] → L-glutamate [cytoplasm] + Sodium [cytoplasm]. Major Facilitator (Mfs) Tcdb:2.A.18.6.3, periplasmatic, no gene assigned.
- Glycyl-L-asparagine [extracellular] ⇌ Glycyl-L-asparagine [periplasm]. Glycyl-L-asparagine diffusion extracellular to periplasm, no gene assigned.
- ATP [cytoplasm] + Glycyl-L-asparagine [periplasm] + Water [cytoplasm] → ADP [cytoplasm] + Glycyl-L-asparagine [cytoplasm] + proton [cytoplasm] + hydrogenphosphate [cytoplasm]. Glycyl-L-asparagine transport via ABC system, periplasmatic, no gene assigned.
- Glycyl-L-aspartate [extracellular] ⇌ Glycyl-L-aspartate [periplasm]. Glycyl-L-aspartate diffusion extracellular to periplasm, no gene assigned.
- ATP [cytoplasm] + Glycyl-L-aspartate [periplasm] + Water [cytoplasm] → ADP [cytoplasm] + Glycyl-L-aspartate [cytoplasm] + proton [cytoplasm] + hydrogenphosphate [cytoplasm]. Glycyl-L-aspartate transport via ABC system, periplasmatic, no gene assigned.
- glycine betaine [extracellular] ⇌ glycine betaine [periplasm]. glycine betaine diffusion extracellular to periplasm, no gene assigned.
- ATP [cytoplasm] + glycine betaine [periplasm] + Water [cytoplasm] → ADP [cytoplasm] + glycine betaine [cytoplasm] + proton [cytoplasm] + hydrogenphosphate [cytoplasm]. Glycine betaine transport via ABC system, periplasmatic, no gene assigned.
- Glycerol 3-phosphate [extracellular] ⇌ Glycerol 3-phosphate [periplasm]. Glycerol 3-phosphate diffusion extracellular to periplasm, no gene assigned.
- Glycerol 3-phosphate [periplasm] + proton [periplasm] → Glycerol 3-phosphate [cytoplasm] + proton [cytoplasm]. glycerol-3-phosphate transport in via proton symport irreversible, periplasmatic, no gene assigned.
- Gly-Cys [extracellular] ⇌ Gly-Cys [periplasm]. Gly-Cys diffusion extracellular to periplasm, no gene assigned.
- ATP [cytoplasm] + Gly-Cys [periplasm] + Water [cytoplasm] → ADP [cytoplasm] + Gly-Cys [cytoplasm] + proton [cytoplasm] + hydrogenphosphate [cytoplasm]. Gly-Cys ABC transporter, periplasmatic, no gene assigned.
- Glycerol [extracellular] ⇌ Glycerol [periplasm]. Glycerol diffusion extracellular to periplasm, no gene assigned.
- Glycerol [cytoplasm] ⇌ Glycerol [periplasm]. Glycerol Transport via Channel, periplasmatic, no gene assigned.
- Glycyl-L-glutamine [extracellular] ⇌ Glycyl-L-glutamine [periplasm]. Glycyl-L-glutamine diffusion extracellular to periplasm, no gene assigned.
- ATP [cytoplasm] + Glycyl-L-glutamine [periplasm] + Water [cytoplasm] → ADP [cytoplasm] + Glycyl-L-glutamine [cytoplasm] + proton [cytoplasm] + hydrogenphosphate [cytoplasm]. Glycyl-L-glutamine transport via ABC system, periplasmatic, no gene assigned.
- Glycyl-L-glutamate [extracellular] ⇌ Glycyl-L-glutamate [periplasm]. Glycyl-L-glutamate diffusion extracellular to periplasm, no gene assigned.
- ATP [cytoplasm] + Glycyl-L-glutamate [periplasm] + Water [cytoplasm] → ADP [cytoplasm] + Glycyl-L-glutamate [cytoplasm] + proton [cytoplasm] + hydrogenphosphate [cytoplasm]. Glycyl-L-glutamate transport via ABC system, periplasmatic, no gene assigned.
- Glycylleucine [extracellular] ⇌ Glycylleucine [periplasm]. Glycylleucine diffusion extracellular to periplasm, no gene assigned.
- Glycylleucine [periplasm] + proton [periplasm] → Glycylleucine [cytoplasm] + proton [cytoplasm]. Transport of Glycylleucine by the Apical Pept1 Amino Acid Transporters, periplasmatic, no gene assigned.
- Glycyl-L-methionine [extracellular] ⇌ Glycyl-L-methionine [periplasm]. Glycyl-L-methionine diffusion extracellular to periplasm, no gene assigned.

Subsystem: Transport, periplasmatic